SRR9222322.asm1 (Gibbons-Lab/2021_microbiome_course_data): Cofactor and Prosthetic Group Metabolism
Organism: an organism or community that the file does not name
18 reactions and 21 genes.
The model file names no subsystems; reactions are grouped by the subsystem or pathway that their identifiers have in BiGG, VMH, KEGG or MetaCyc, so a group may be only a fragment of its pathway.

1. 4-(cytidine 5'-diphospho)-2-C-methyl-D-erythritol kinase (CDPMEK_1)
   4-(cytidine 5'-diphospho)-2-C-methyl-D-erythritol + ATP -> 2-phospho-4-(cytidine 5'-diphospho)-2-C-methyl-D-erythritol + ADP + H+  (cytosol)
   Genes: k141_18_28

2. GTP cyclohydrolase II (GTPCII_1)
   GTP + 3 H2O -> 2 5 Diamino 6 hydroxy 4 5 phosphoribosylamino pyrimidine + Formate + 2 H+ + Diphosphate  (cytosol)
   Genes: k141_28_27

3. ATP:GTP 3'-diphosphotransferase (GTPDPK_1), EC 2.7.6.5
   ATP + GTP -> AMP + Guanosine 3'-diphosphate 5'-triphosphate + H+  (cytosol)
   Genes: k141_27_206 or k141_6_39

4. Hydroxymethylpyrimidine kinase (ATP) (HMPK1_1)
   4-Amino-5-hydroxymethyl-2-methylpyrimidine + ATP -> 4-Amino-2-methyl-5-phosphomethylpyrimidine + ADP + H+  (cytosol)
   Genes: k141_1_17

5. Nucleotide phosphatase (NP1_1)
   Nicotinate D-ribonucleoside + Phosphate <-> Nicotinate + Alpha-D-Ribose 1-phosphate + H+  (cytosol)

6. Pantothenate synthase (PANTS_1)
   Beta-Alanine + ATP + (R)-Pantoate -> AMP + (R)-Pantothenate + Diphosphate + H+  (cytosol)
   Genes: k141_50_7

7. Phosphopantothenate-cysteine ligase (PPNCL2_1)
   D-4'-Phosphopantothenate + CTP + L-Cysteine -> N-((R)-4-Phosphopantothenoyl)-L-cysteine + CMP + Diphosphate + H+  (cytosol)
   Genes: k141_92_23

8. Pyridoxal kinase (PYDXK_1)
   ATP + Pyridoxal -> ADP + Pyridoxal 5'-phosphate + H+  (cytosol)
   Genes: k141_1_17

9. Riboflavin kinase (RBFK_1)
   ATP + Riboflavin C17H20N4O6 -> ADP + FMN C17H19N4O9P + H+  (cytosol)
   Genes: k141_57_38

10. FMN adenylyltransferase (FMNAT_1)
   ATP + FMN C17H19N4O9P + H+ -> FAD + Diphosphate  (cytosol)
   Genes: k141_57_38

11. Riboflavin synthase (RBFSa_1)
   4-(1-D-Ribitylamino)-5-aminouracil + 3,4-dihydroxy-2-butanone 4-phosphate -> 6,7-Dimethyl-8-(1-D-ribityl)lumazine + 2 H2O + Phosphate  (cytosol)
   Genes: k141_28_28

12. Staphyloferrin A Mediated Iron Acquisition (SMIA1)
   Fe2+ + Staphyloferrin A <-> Iron bound extracellular staphyloferrin A  (extracellular space)
   Genes: k141_15_51 and k141_54_12 and k141_54_14 and k141_54_15

13. Staphyloferrin B Mediated Iron Acquisition (SMIB1)
   Fe2+ + Staphyloferrin B <-> Iron bound extracellular staphyloferrin B  (extracellular space)
   Genes: k141_15_51 and k141_54_12 and k141_54_14 and k141_54_15

14. Hydrogen peroxide reductase (thioredoxin) (THIORDXi), EC 1.11.1.15, 1.11.1.16
   Hydrogen peroxide + Reduced thioredoxin -> 2 H2O + Oxidized thioredoxin  (cytosol)
   Genes: k141_100_86 or k141_15_49 or k141_64_61 or (k141_100_86 and k141_15_49) or (k141_100_86 and k141_40_64)

15. Thiazole phosphate synthesis (THZPSN_1)
   ATP + L-Cysteine + 1-deoxy-D-xylulose 5-phosphate + L-Tyrosine -> 4-Hydroxy-benzyl alcohol + 4-Methyl-5-(2-phosphoethyl)-thiazole + L-Alanine + AMP + CO2 + H2O + Diphosphate + H+  (cytosol)
   Genes: k141_27_90 or k141_28_16

16. Uroporphyrinogen methyltransferase (UPP3MT_3)
   2 S-Adenosyl-L-methionine + Uroporphyrinogen III -> 2 S-Adenosyl-L-homocysteine + Dihydrosirohydrochlorin + H+  (cytosol)
   Genes: k141_15_47

17. GcvH-L complex ADP ribosylation (GCVHADPr)
   N-Lipoyl gcvh-L protein + NAD+ -> N-Lipoyl ADP-ribose gcvh-L protein + Nicotinamide  (cytosol)

18. GcvH-L complex reverse ADP ribosylation (GCVHRADPr)
   N-Lipoyl ADP-ribose gcvh-L protein + H2O -> ADPribose + N-Lipoyl gcvh-L protein + H+  (cytosol)
   Genes: k141_122_24